One subsystem of AGORA2 Escherichia coli KTE34, a genome-scale metabolic model of Escherichia coli KTE34, version 2.01: 7 reactions and 6 genes.

- Cyanate + H2O => Carbamate in the cytosol. carbamate hydro-lyase (EC 4.2.1.104), encoded by WP_000616243.1 or WEY_RS19265.
- Carbamate + 2 H+ <=> CO2 + Ammonium in the cytosol. carbamate hydro-lyase (EC 4.2.1.104), encoded by WP_000616243.1 or WEY_RS19265.
- Cyanate + H+ + Bicarbonate <=> Carbamate + CO2 in the cytosol. Cyanate C-N-lyase, encoded by WEY_RS19265 or WP_000616243.1.
- H2O + NAD+ + Ammonium <=> 2 H+ + Hydroxylamine + NADH in the cytosol. NADH:hydroxylamine oxidoreductase, encoded by WP_000458809.1 or WEY_RS09610.
- NADH + 2 Nitric oxide + 2 O2 => H+ + NAD+ + 2 Nitrate in the cytosol. nitric oxide dioxygenase (EC 1.14.12.17), encoded by 1169352.3.3326_88.peg.
- NADPH + 2 Nitric oxide + 2 O2 => H+ + NADP+ + 2 Nitrate in the cytosol. nitric oxide dioxygenase (EC 1.14.12.17), encoded by 1169352.3.3326_88.peg.
- H2O + 2 H+ + (-)-Ureidoglycolate => CO2 + glyoxylate + 2 Ammonium in the cytosol. Ureidoglycolate hydrolase (EC 3.5.3.19), encoded by WEY_RS18510.

Subsystem: Nitrogen metabolism